AGORA2 Escherichia coli MS 115 1, a genome-scale metabolic model of Escherichia coli MS 115 1: subsystems with one or two reactions

Toluene degradation
- (Hydroxymethylphenyl)succinyl-CoA + NAD+ ⇌ Benzoylsuccinyl-CoA + H+ + NADH in the cytosol. (3S)-3-Hydroxyacyl-CoA:NAD+ oxidoreductase, encoded by HMPREF9540_RS07030 or HMPREF9540_RS12490.
- 4-Methylmuconolactone ⇌ 3-Methylmuconolactone in the cytosol. 4-Carboxymethyl-4-methylbut-2-en-1,4-olide methylmutase, encoded by WP_001295318.1.

Carbon fixation pathways in prokaryotes
- 3-hydroxypropanoyl-CoA(4-) ⇌ H2O + acryloyl-CoA(4-) in the cytosol. 3-Hydroxypropionyl-CoA hydro-lyase, encoded by (HMPREF9540_RS07030 or HMPREF9540_RS12490) or (WP_001069467.1 or HMPREF9540_RS16250).

Glycine, serine and threonine metabolism
- 2-Aminobut-2-enoate + H2O ⇌ 2-Oxobutanoate + Ammonium in the cytosol. 2-Aminobut-2-enoate aminohydrolase (spontaneous), encoded by HMPREF9540_RS17120.

Atrazine degradation
- Biuret + H2O ⇌ Allophanate + Ammonium in the cytosol. biuret amidohydrolase, encoded by HMPREF9540_RS13520 or WP_000114984.1.
- Biuret + H2O + H+ ⇌ CO2 + Ammonium + Urea in the cytosol. Biuret amidohydrolase, encoded by WP_000114984.1 or HMPREF9540_RS13520.

C5-branched dibasic acid metabolism
- (3S)-Citryl-CoA ⇌ Acetyl-CoA + H+ + Oxaloacetate in the cytosol. (3S)-citryl-CoA oxaloacetate-lyase (acetyl-CoA-forming), encoded by WP_000478700.1 or HMPREF9540_RS11595.

Oxidative phosphorylation
- 2 Ferrocytochrome C + Hydrogen peroxide + 2 H+ → 2 Ferricytochrome c + 2 H2O in the cytosol. Cytochrome c peroxidase (EC 1.11.1.5), encoded by WP_000784824.1.
- H2O + Diphosphate → H+ + 2 phosphate in the cytosol. Inorganic Diphosphatase (EC 3.6.1.1), encoded by (WP_000055072.1 or HMPREF9540_RS20205) or WP_000917138.1.

Biosynthesis of siderophore group nonribosomal peptides
- H2O + Isochorismate → 2,3-Dihydro-2,3-dihydroxybenzoate + Pyruvate in the cytosol. isochorismatase (EC 3.3.2.1), encoded by HMPREF9540_RS03785 or WP_001007142.1.
- 2,3-Dihydro-2,3-dihydroxybenzoate + NAD+ ⇌ 2,3-Dihydroxybenzoate + H+ + NADH in the cytosol. 2,3-dihydro-2,3-dihydroxybenzoate dehydrogenase (EC 1.3.1.28), encoded by HMPREF9540_RS03790.

Nicotine degradation
- 2,3-Dimethylmalate ⇌ Propionate + Pyruvate in the cytosol. 2,3-Dimethylmalate pyruvate-lyase, encoded by WP_000639996.1.
- Methylitaconate ⇌ 2,3-Dimethylmaleate in the cytosol. Methylitaconate delta2-delta3-isomerase, encoded by WP_000715213.1.

Diterpenoid biosynthesis
- 2-Oxoglutarate + Gibberellin A9 + O2 ⇌ CO2 + Gibberellin A4 + Succinate in the cytosol. (Gibberellin-9),2-oxoglutarate:oxygen oxidoreductase (3beta-hydroxylating), encoded by WP_000004027.1.
- 2-Oxoglutarate + Gibberellin 20 + O2 → CO2 + Gibberellin 1 + Succinate in the cytosol. (Gibberellin-20),2-oxoglutarate:oxygen oxidoreductase (3beta-hydroxylating), encoded by WP_000004027.1.

Heparan sulfate degradation
- H2O + Lactulose → D-Fructose + D-Galactose in the cytosol. B-galactosidase (Lactulose), encoded by 749537.3.28_12.peg.

tRNA Charging
- L-Glutamyl-tRNA(Glu) + H+ + NADPH → L-Glutamate 1-semialdehyde + NADP+ + tRNA (Glu) in the cytosol. glutamyl-tRNA reductase (EC 1.2.1.70), encoded by HMPREF9540_RS04585 or WP_001295619.1.
- ATP + L-glutamate + tRNA (Glu) → AMP + L-Glutamyl-tRNA(Glu) + Diphosphate in the cytosol. Glutamyl-tRNA synthetase (EC 6.1.1.17), encoded by HMPREF9540_RS14635.

Inorganic ion metabolism
- Mercury + NADP+ ⇌ H+ + Hg2+ + NADPH in the cytosol. Hg:NADP+ oxidoreductase, encoded by HMPREF9540_RS05320.

Glycosphingolipid metabolism
- gibberellin A1(1-) + H2O → GA2 + D-Galactose in the cytosol. Beta-Galactosidase (EC 3.2.1.23), encoded by HMPREF9540_RS22120.

Arachidonic acid metabolism
- 5(S)-HPETE(1-) + 2 Reduced glutathione → 5(S)-HETE + Oxidized glutathione + H2O in the cytosol. Glutathione Peroxidase (EC 1.11.1.9), encoded by HMPREF9540_RS15600 or WP_001154183.1.

Bile acid synthesis
- 3a,7a-Dihydroxy-5b-24-oxocholestanoyl-CoA + CoA → chenodeoxycholoyl coenzyme a + Propanoyl-CoA in the cytosol. Propanoyl Coenzyme A C-Acyltransferase cytosolic, encoded by HMPREF9540_RS22130 or WP_001335915.1.
- NAD+ + 5beta-cholestane-3alpha,7alpha,26-triol ⇌ H+ + NADH + 3alpha,7alpha-dihydroxy-5beta-cholestan-26-al in the cytosol. Alcohol Dehydrogenase Bile Acid Biosynthesis, encoded by WP_000645212.1 or HMPREF9540_RS10840 or WP_001148851.1 or WP_001058802.1 or HMPREF9540_RS04265 or HMPREF9540_RS07365 or HMPREF9540_RS21125 or HMPREF9540_RS18685.

Taurine and hypotaurine metabolism
- L-cysteate(1-) + H+ → CO2 + Taurine in the cytosol. 3-Sulfoalanine Carboxy-Lyase (EC 4.1.1.15, 4.1.1.29), encoded by WP_001300904.1 or WP_000978649.1.
- L-arginine + Taurine ⇌ Ornithine + Taurocyamine in the cytosol. L-arginine:taurine amidinotransferase, encoded by HMPREF9540_RS08170 or HMPREF9540_RS18575 or HMPREF9540_RS00555 or HMPREF9540_RS21280.

Histone phosphorylation
- Protein serine ⇌ [Protein]-D-serine in the cytosol. [Protein]-L-serine epimerase, encoded by HMPREF9540_RS18675 or WP_000201820.1.
- ATP + Protein histidine → ADP + H+ + Protein N-pros-phosphohistidine in the cytosol. ATP:protein-L-histidine N(pi)-phosphotransferase, encoded by HMPREF9540_RS19860 or WP_000095707.1 or HMPREF9540_RS12270.

Limonene and pinene degradation
- cis-2-Methyl-5-isopropylhexa-2,5-dienal + H2O + NAD+ ⇌ cis-2-Methyl-5-isopropylhexa-2,5-dienoic acid + 2 H+ + NADH in the cytosol. cis-2-Methyl-5-isopropylhexa-2,5-dienal dehydrogenase, encoded by HMPREF9540_RS17630 or WP_001289165.1 or WP_000799956.1.
- H2O + NAD+ + trans-2-Methyl-5-isopropylhexa-2,5-dienal ⇌ 2 H+ + NADH + trans-2-Methyl-5-isopropylhexa-2,5-dienoic acid in the cytosol. trans-2-Methyl-5-isopropylhexa-2,5-dienal dehydrogenase, encoded by WP_000799956.1 or WP_001289165.1 or HMPREF9540_RS17630.

Naphthalene degradation
- 2-Methylnaphthalene + Fumarate → Naphthyl-2-methyl-succinic acid in the cytosol. Spore photoproduct lyase (EC 4.1.99.-), encoded by WP_001076997.1.
- Naphthyl-2-methyl-succinic acid + Succinyl-CoA ⇌ Naphthyl-2-methyl-succinyl-CoA + Succinate in the cytosol. Acetyl-CoA:acetoacetyl-CoA transferase, alpha subunit (EC 2.8.3.8) (EC 2.8.3.-), encoded by HMPREF9540_RS14255 and HMPREF9540_RS14255.

D-Arginine and D-ornithine metabolism
- Ornithine ⇌ D-ornithinium(1+) in the cytosol. Ornithine racemase, encoded by HMPREF9540_RS12490 or HMPREF9540_RS07030.

Cyanoamino acid metabolism
- (Z)-Phenylacetaldehyde oxime ⇌ Benzyl cyanide + H2O in the cytosol. (Z)-phenylacetaldehyde-oxime hydro-lyase, encoded by HMPREF9540_RS17400 or HMPREF9540_RS04690 or WP_000197840.1.

CoA catabolism
- H2O + pantetheine → cysteaminium + (R)-Pantothenate in the cytosol. (R)-Pantetheine Amidohydrolase (EC 3.5.1.92), encoded by HMPREF9540_RS15755 or WP_000368506.1.
- N-[(R)-pantothenoyl]-L-cysteinate + ATP ⇌ N-((R)-4-Phosphopantothenoyl)-L-cysteine + ADP + H+ in the cytosol. ATP:Pantothenate 4-Phosphotransferase (EC 2.7.1.33), encoded by HMPREF9540_RS15195.

Lipoate metabolism
- ATP + Lipoate ⇌ lipoyl-AMP(1-) + Diphosphate in the cytosol. RE1944 (EC 2.3.1.65), encoded by HMPREF9540_RS14035 or HMPREF9540_RS14040.

Carbon fixation in photosynthetic organisms
- H2O + Sedoheptulose 1,7-bisphosphate → phosphate + Sedoheptulose 7-phosphate in the cytosol. Sedoheptulose 1,7-bisphosphate 1-phosphohydrolase, encoded by HMPREF9540_RS05190.

Isoquinoline alkaloid biosynthesis
- S-Adenosyl-L-methionine + Phospholipid olefinic fatty acid ⇌ S-Adenosyl-L-homocysteine + H+ + Phospholipid methylene fatty acid in the cytosol. S-Adenosyl-L-methionine:unsaturated-phospholipid methyltransferase, encoded by HMPREF9540_RS06970.

Selenoamino acid metabolism
- H2O + Se-Adenosylselenohomocysteine → Adenosine + Selenohomocysteine in the cytosol. Se-Adenosylselenohomocysteine Hydrolase (EC 3.3.1.1), encoded by WP_001007142.1.
- ATP + H2O + Selenide → AMP + phosphate + Selenophosphate in the cytosol. Selenophosphate Synthase (EC 2.7.9.3), encoded by HMPREF9540_RS15845 or (WP_001299203.1 or WP_000371928.1).